One subsystem of AGORA2 Streptococcus pneumoniae GA49138, a genome-scale metabolic model of Streptococcus pneumoniae GA49138, version 2.01: 11 reactions and 1 gene.

- Adenosyl cobyrinate diamide + 4 ATP + 4 L-glutamine + 4 H2O -> adenosyl-cobyric acid + 4 ADP + 4 L-glutamate + 4 H+ + 4 phosphate in the cytosol. adenosylcobyric acid synthase (glutamine-hydrolysing) (EC 6.3.5.10), encoded by 760851.3.1505.peg. MetaNetX MNXR81554.
- ATP + Cobinamide + H+ <-> Adenosyl cobinamide + triphosphate(5-) in the cytosol. Cobinamide adenyltransferase (EC 2.5.1.17), no gene assigned. MetaNetX MNXR81868.
- Adenosyl cobinamide + ATP -> Adenosyl cobinamide phosphate + ADP + H+ in the cytosol. Adenosyl cobinamide kinase (EC 2.7.1.156), no gene assigned. MetaNetX MNXR81559.
- Adenosyl cobinamide phosphate + GTP + H+ -> Adenosine-GDP-cobinamide + Diphosphate in the cytosol. Adenosyl cobinamide phosphate guanyltransferase (EC 2.7.1.156), no gene assigned. MetaNetX MNXR356.
- Adenosine-GDP-cobinamide + N1-(alpha-D-ribosyl)-5,6-dimethylbenzimidazole -> Adenosylcobalamin + GMP + H+ in the cytosol. Adenosylcobalamin 5-phosphate synthase (EC 3.1.3.73), no gene assigned. MetaNetX MNXR81563.
- 2 S-Adenosyl-L-methionine + Coproporphyrinogen III -> 2 CO2 + 2 5-Deoxyadenosine + 2 L-methionine + Protoporphyrinogen IX in the cytosol. Oxygen Independent coproporphyrinogen-III oxidase (EC 1.3.99.22), no gene assigned. MetaNetX MNXR1273.
- 3 Fumarate + Protoporphyrinogen IX -> Protoporphyrin + 3 Succinate in the cytosol. protoporphyrinogen oxidase (anaerobic) (EC 1.3.3.4), no gene assigned. MetaNetX MNXR69778.
- N1-(5-Phospho-alpha-D-ribosyl)-5,6-dimethylbenzimidazole + H2O -> phosphate + N1-(alpha-D-ribosyl)-5,6-dimethylbenzimidazole in the cytosol. alpha-ribazole 5-phosphate phosphatase (EC 3.1.3.-), no gene assigned. MetaNetX MNXR4671.
- 2 S-Adenosyl-L-methionine + Uroporphyrinogen III -> 2 S-Adenosyl-L-homocysteine + dihydrosirohydrochlorin + H+ in the cytosol. uroporphyrinogen methyltransferase (EC 2.1.1.107), no gene assigned. MetaNetX MNXR5286.
- dihydrosirohydrochlorin + NAD+ -> H+ + NADH + sirohydrochlorin in the cytosol. sirohydrochlorin dehydrogenase (NAD) (EC 1.3.1.76, 2.1.1.107), no gene assigned. MetaNetX MNXR69898.
- Fe2+ + sirohydrochlorin -> 3 H+ + Siroheme in the cytosol. sirohydrochlorin ferrochelatase (EC 2.1.1.107, 1.3.1.76, 4.99.1.4), no gene assigned. MetaNetX MNXR69900.

Subsystem: Vitamin B12 metabolism